blankName (saracardoso/Metabolic_Models): Fatty acid biosynthesis
Organism: Homo sapiens
62 reactions and 22 genes.

1. MAR00709, EC 3.1.2.2, 3.1.2.22
   H2O + palmitoyl-CoA => CoA + H+ + palmitate  (peroxisome)
   Genes: ACOT7 or ACOT2 or PPT1 or BAAT or ACOT4 or ACOT1 or ACOT6 or PPT2 or EGFL8
   Evidence: PMID 10092594, 6151837 Closed in the default model.

2. MAR02172, EC 3.1.2.14, 3.1.2.21
   dodecanoyl-[ACP] + H2O => [ACP] + H+ + lauric acid  (cytosol)
   Genes: OLAH or FASN

3. MAR02150, EC 2.3.1.85
   [ACP] + acetyl-CoA => acetyl-[ACP] + CoA  (cytosol)
   Genes: FASN
   Evidence: PMID 11750882, 4452359, 6137188, 7567999, 7834997, 8962082

4. MAR02151, EC 2.3.1.85, 2.3.1.39
   [ACP] + malonyl-CoA => CoA + malonyl-[ACP]  (cytosol)
   Genes: MCAT or FASN
   Evidence: PMID 11750882, 12882974, 4452359, 6137188, 7567999, 7834997, 8962082

5. 3-Oxoacyl-Acp Synthase, Mitochondrial Polyunsaturated Fatty Acid Biosynthesis, EC 2.3.1.85
   H+ + hexadecanoyl-[ACP] + malonyl-[ACP] => [ACP] + CO2 + 3-Oxostearoyl-ACP  (cytosol)
   Genes: OXSM
   Evidence: PMID 11750882, 4452359, 6137188, 7567999, 7834997, 8962082

6. Fatty Acid Synthase Polyunsaturated Fatty Acid Biosynthesis, EC 2.3.1.85
   H+ + NADPH + 3-Oxostearoyl-ACP => NADP+ + 3-Hydroxystearoyl-ACP  (cytosol)
   Genes: FASN
   Evidence: PMID 11750882, 4452359, 6137188, 7567999, 7834997, 8962082

7. Fatty Acid Synthase Polyunsaturated Fatty Acid Biosynthesis, EC 2.3.1.85
   3-Hydroxystearoyl-ACP => H2O + (2E)-Octadecenoyl-ACP  (cytosol)
   Genes: FASN
   Evidence: PMID 7567999

8. Fatty Acid Synthase Polyunsaturated Fatty Acid Biosynthesis, EC 2.3.1.85
   H+ + NADPH + (2E)-Octadecenoyl-ACP => NADP+ + Stearoyl-ACP  (cytosol)
   Genes: FASN
   Evidence: PMID 7567999

9. Oleoyl-Acp Hydrolase, EC 2.3.1.85
   H2O + Stearoyl-ACP => [ACP] + H+ + stearate  (cytosol)
   Genes: OLAH
   Evidence: PMID 7567999

10. MAR02177, EC 3.1.2.14, 2.3.1.85
   H2O + tetradecanoyl-[ACP] => [ACP] + H+ + myristic acid  (cytosol)
   Genes: OLAH or FASN

11. MAR02182, EC 3.1.2.14, 2.3.1.85
   H2O + hexadecanoyl-[ACP] => [ACP] + H+ + palmitate  (cytosol)
   Genes: OLAH or FASN
   Evidence: PMID 7567999

12. Fas180, EC 2.7.1.91
   3 H+ + malonyl-CoA + 2 NADPH + palmitate => CO2 + CoA + H2O + 2 NADP+ + stearate  (cytosol)
   Evidence: PMID 22041191 Closed in the default model.

13. MAR02248, EC 3.1.2.14, 2.3.1.85
   H2O + tridecanoyl-[ACP] => [ACP] + H+ + tridecylic acid  (cytosol)
   Genes: OLAH or FASN

14. MAR02253, EC 3.1.2.14, 2.3.1.85
   H2O + pentadecanoyl-[ACP] => [ACP] + H+ + pentadecylic acid  (cytosol)
   Genes: OLAH or FASN

15. MAR02258, EC 3.1.2.14, 2.3.1.85
   H2O + heptadecanoyl-[ACP] => [ACP] + H+ + margaric acid  (cytosol)
   Genes: OLAH or FASN

16. Fatty Acyl Coenzyme A Desaturase (N-C18:2CoA -> N-C18:3CoA), EC 1.14.19.1
   H+ + linolenoyl-CoA + NADH + O2 => (6Z,9Z,12Z,15Z)-octadecatetraenoyl-CoA + 2 H2O + NAD+  (cytosol)
   Genes: FADS2 Closed in the default model.

17. Fatty-Acyl Coenzyme A Elongation (N-C20:4CoA), EC 2.3.1.86
   (6Z,9Z,12Z,15Z)-octadecatetraenoyl-CoA + 5 H+ + malonyl-CoA + 4 NADPH + O2 => (8Z,11Z,14Z,17Z)-eicosatetraenoyl-CoA + CO2 + CoA + 3 H2O + 4 NADP+  (cytosol)
   Genes: ELOVL5 or ELOVL4 or ELOVL6 or ELOVL2
   Evidence: PMID 11138005, 15189125 Closed in the default model.

18. Fatty Acyl Coenzyme A Desaturase (N-C20:4CoA -> N-C20:5CoA), EC 1.14.19.1
   (8Z,11Z,14Z,17Z)-eicosatetraenoyl-CoA + H+ + NADH + O2 => (5Z,8Z,11Z,14Z,17Z)-eicosapentaenoyl-CoA + 2 H2O + NAD+  (cytosol)
   Genes: FADS1

19. Fatty-Acyl Coenzyme A Elongation (N-C20:5CoA), EC 2.3.1.86
   (5Z,8Z,11Z,14Z,17Z)-eicosapentaenoyl-CoA + 5 H+ + malonyl-CoA + 4 NADPH + O2 => (7Z,10Z,13Z,16Z,19Z)-docosapentaenoyl-CoA + CO2 + CoA + 3 H2O + 4 NADP+  (cytosol)
   Genes: ELOVL5 or ELOVL4 or ELOVL6 or ELOVL2
   Evidence: PMID 11138005, 15189125 Closed in the default model.

20. Fatty Acyl Coenzyme A Desaturase (N-C18:2CoA -> N-C18:3CoA), EC 1.14.99.25
   H+ + linoleoyl-CoA + NADH + O2 => gamma-linolenoyl-CoA + 2 H2O + NAD+  (cytosol)
   Genes: FADS2 or FADS1 Closed in the default model.

21. Fatty-Acyl Coenzyme A Elongation (N-C18:3CoA), EC 2.3.1.86
   gamma-linolenoyl-CoA + 5 H+ + malonyl-CoA + 4 NADPH + O2 => CO2 + CoA + dihomo-gamma-linolenoyl-CoA + 3 H2O + 4 NADP+  (cytosol)
   Genes: ELOVL5 or ELOVL4 or ELOVL6 or ELOVL2
   Evidence: PMID 11138005, 15189125 Closed in the default model.

22. Fatty Acyl Coenzyme A Desaturase (N-C20:3CoA -> N-C20:4CoA), EC 1.14.19.1
   dihomo-gamma-linolenoyl-CoA + H+ + NADH + O2 => arachidonyl-CoA + 2 H2O + NAD+  (cytosol)
   Genes: FADS1

23. Fatty-Acyl Coenzyme A Elongation (N-C20:4CoA), EC 2.3.1.86
   arachidonyl-CoA + 5 H+ + malonyl-CoA + 4 NADPH + O2 => (7Z,10Z,13Z,16Z)-docosatetraenoyl-CoA + CO2 + CoA + 3 H2O + 4 NADP+  (cytosol)
   Genes: ELOVL5 or ELOVL4 or ELOVL6 or ELOVL2
   Evidence: PMID 11138005, 15189125 Closed in the default model.

24. Fatty Acyl Coenzyme A Desaturase (N-C22:4CoA -> N-C22:5CoA), EC 1.14.19.1
   H+ + NADH + O2 + (7Z,10Z,13Z,16Z)-docosatetraenoyl-CoA => (4Z,7Z,10Z,13Z,16Z)-docosapentaenoyl-CoA + 2 H2O + NAD+  (peroxisome)

25. Fatty Acyl Coenzyme A Desaturase (N-C22:5CoA -> N-C22:6CoA), EC 1.14.19.1
   H+ + NADH + O2 + (7Z,10Z,13Z,16Z,19Z)-docosapentaenoyl-CoA => (4Z,7Z,10Z,13Z,16Z,19Z)-docosahexaenoyl-CoA + 2 H2O + NAD+  (peroxisome)

26. Fatty Acyl Coenzyme A Synthase (N-C8:0CoA), Lumped Reaction, EC 2.3.1.86
   acetyl-CoA + 9 H+ + 3 malonyl-CoA + 6 NADPH => 3 CO2 + 3 CoA + 3 H2O + 6 NADP+ + octanoyl-CoA  (cytosol)
   Genes: FASN
   Evidence: PMID 11756679, 15507492, 2669958

27. Fatty Acyl Coenzyme A Synthase (N-C10:0CoA), EC 2.3.1.86
   3 H+ + malonyl-CoA + 2 NADPH + octanoyl-CoA => CO2 + CoA + decanoyl-CoA + H2O + 2 NADP+  (cytosol)
   Evidence: PMID 11756679, 15507492, 2669958 Closed in the default model.

28. Fatty-Acyl Coenzyme A Synthase (N-C12:0CoA), EC 2.3.1.86
   decanoyl-CoA + 3 H+ + malonyl-CoA + 2 NADPH => CO2 + CoA + H2O + lauroyl-CoA + 2 NADP+  (cytosol)
   Evidence: PMID 11756679, 15507492 Closed in the default model.

29. Fatty-Acyl Coenzyme A Synthase (N-C14:0CoA), EC 2.3.1.86
   3 H+ + lauroyl-CoA + malonyl-CoA + 2 NADPH => CO2 + CoA + H2O + myristoyl-CoA + 2 NADP+  (cytosol)
   Evidence: PMID 11756679, 15507492, 2669958 Closed in the default model.

30. Fatty-Acyl Coenzyme A Synthase (N-C16:0CoA), EC 2.3.1.86
   3 H+ + malonyl-CoA + myristoyl-CoA + 2 NADPH => CO2 + CoA + H2O + 2 NADP+ + palmitoyl-CoA  (cytosol)
   Evidence: PMID 11756679, 15507492, 2669958 Closed in the default model.

31. Palmitoyl Coenzyme A Desaturase (N-C16:0CoA -> N-C16:1CoA), EC 1.14.19.1
   H+ + NADH + O2 + palmitoyl-CoA => 2 H2O + NAD+ + palmitoleoyl-CoA  (cytosol)
   Genes: SCD
   Evidence: PMID 14967823

32. RE3241C, EC 2.3.1.16
   H+ + malonyl-CoA + palmitoleoyl-CoA => CO2 + CoA + 3-Oxo-Cis-9-Octadecenoyl Coenzyme A  (cytosol)
   Genes: ELOVL5 or ELOVL4 or ELOVL6 or ELOVL2
   Evidence: PMID 10970790 Closed in the default model.

33. RE3242C, EC 2.3.1.16
   H+ + NADPH + 3-Oxo-Cis-9-Octadecenoyl Coenzyme A => NADP+ + 3(S)-Hydroxy-Cis-9-Octadecenoyl Coenzyme A  (cytosol)
   Evidence: PMID 10970790 Closed in the default model.

34. RE3243C, EC 4.2.1.17
   3(S)-Hydroxy-Cis-9-Octadecenoyl Coenzyme A => H2O + Trans,Cis-2,9-Octadecadienoyl Coenzyme A  (cytosol)
   Evidence: PMID 10970790, 11567032, 2114179 Closed in the default model.

35. RE3244C, EC 5.1.99.4
   H+ + NADPH + Trans,Cis-2,9-Octadecadienoyl Coenzyme A => NADP+ + oleoyl-CoA  (cytosol)
   Evidence: PMID 10970790 Closed in the default model.

36. Fatty Acyl Coenzyme A Desaturase (N-C18:1CoA -> N-C18:2CoA), EC 1.14.99.25
   H+ + NADH + O2 + oleoyl-CoA => (6Z,9Z)-octadecadienoyl-CoA + 2 H2O + NAD+  (cytosol)
   Genes: FADS2

37. Fatty-Acyl Coenzyme A Synthase (N-C18:0CoA), EC 2.3.1.86
   3 H+ + malonyl-CoA + 2 NADPH + palmitoyl-CoA => CO2 + CoA + H2O + 2 NADP+ + stearoyl-CoA  (cytosol)
   Evidence: PMID 11756679, 15507492, 2669958 Closed in the default model.

38. Stearoyl Coenzyme A Desaturase (N-C18:0CoA -> N-C18:1CoA), EC 1.14.19.1
   H+ + NADH + O2 + stearoyl-CoA => 2 H2O + NAD+ + oleoyl-CoA  (cytosol)
   Genes: SCD
   Evidence: PMID 14967823

39. Stearoyl Coenzyme A Desaturase (N-C18:0CoA -> N-C18:1CoA), EC 1.14.19.1
   H+ + NADH + O2 + stearoyl-CoA => 2 H2O + NAD+ + 11-Octadecenoyl Coenzyme A  (cytosol)
   Genes: SCD
   Evidence: PMID 14967823

40. Fatty Acyl Coenzyme A Desaturase (N-C18:1CoA -> N-C18:2CoA), EC 1.14.19.1
   H+ + NADH + O2 + 11-Octadecenoyl Coenzyme A => (6Z,9Z)-octadecadienoyl-CoA + 2 H2O + NAD+  (cytosol)
   Genes: FADS2 Closed in the default model.

41. Stearoyl Coenzyme A Desaturase (N-C18:0CoA -> N-C18:1CoA), EC 1.14.19.1
   H+ + NADH + O2 + stearoyl-CoA => (2E)-octadecenoyl-CoA + 2 H2O + NAD+  (cytosol)
   Genes: SCD
   Evidence: PMID 14967823

42. Fatty Acyl Coenzyme A Desaturase (N-C18:1CoA -> N-C18:2CoA), EC 1.14.99.25
   (2E)-octadecenoyl-CoA + H+ + NADH + O2 => (6Z,9Z)-octadecadienoyl-CoA + 2 H2O + NAD+  (cytosol)
   Genes: FADS2

43. Desaturation of Myristic Acid to 9-Tetradecenoic Acid, EC 1.14.19.1
   H+ + myristoyl-CoA + NADH + O2 => 2 H2O + NAD+ + Tetradecenoyl Coenzyme A (N-C14:1)  (cytosol)
   Genes: FADS2 Closed in the default model.

44. B-Ketoacyl Synthetase (Palmitate, N-C16:0), EC 2.3.1.85
   acetyl-CoA + 20 H+ + 7 malonyl-CoA + 14 NADPH => 7 CO2 + 8 CoA + 6 H2O + 14 NADP+ + palmitate  (cytosol)
   Evidence: PMID 11756679, 15507492, 2669958 Closed in the default model.

45. (3R)-3-Hydroxytetradecanoyl-[Acyl-Carrier-Protein]:NADP+ Oxidoreductase Fatty Acid Biosynthesis, EC 2.3.1.85
   HMA + NADP+ => 3-oxotetradecanoyl-[ACP] + H+ + NADPH  (cytosol)
   Genes: FASN
   Evidence: PMID 11750882, 4452359, 6137188, 7567999, 7834997, 8962082

46. RE0569E
   H+ + malonyl-CoA + eicosanoyl-CoA => CO2 + CoA + 3-oxodocosanoyl-CoA  (extracellular)
   Genes: LOXL2
   Evidence: PMID 10479480 Closed in the default model.

47. RE3241R, EC 2.3.1.16
   H+ + malonyl-CoA + palmitoleoyl-CoA => CO2 + CoA + 3-Oxo-Cis-9-Octadecenoyl Coenzyme A  (endoplasmic reticulum)
   Genes: ELOVL5 or ELOVL1 or ELOVL6 or ELOVL2
   Evidence: PMID 10970790

48. RE3242R, EC 4.2.1.17
   H+ + NADPH + 3-Oxo-Cis-9-Octadecenoyl Coenzyme A <=> NADP+ + 3(S)-Hydroxy-Cis-9-Octadecenoyl Coenzyme A  (endoplasmic reticulum)
   Genes: ELOVL1
   Evidence: PMID 10970790

49. RE3243R, EC 4.2.1.17
   3(S)-Hydroxy-Cis-9-Octadecenoyl Coenzyme A <=> H2O + Trans,Cis-2,9-Octadecadienoyl Coenzyme A  (endoplasmic reticulum)
   Genes: ELOVL1
   Evidence: PMID 10970790, 11567032, 2114179

50. RE3244R
   H+ + NADPH + Trans,Cis-2,9-Octadecadienoyl Coenzyme A <=> NADP+ + oleoyl-CoA  (endoplasmic reticulum)
   Genes: ELOVL1
   Evidence: PMID 10970790

51. RE3224R
   H+ + malonyl-CoA + oleoyl-CoA => CO2 + CoA + 3-oxo-11-cis-eicosenoyl-CoA  (endoplasmic reticulum)
   Genes: ELOVL5 or ELOVL1 or ELOVL6 or ELOVL2
   Evidence: PMID 10970790

52. RE3227R
   H+ + NADPH + 3-oxo-11-cis-eicosenoyl-CoA <=> NADP+ + 3(S)-hydroxy-11-cis-eicosenoyl-CoA  (endoplasmic reticulum)
   Genes: ELOVL1
   Evidence: PMID 10970790

53. RE3228R
   3(S)-hydroxy-11-cis-eicosenoyl-CoA <=> H2O + trans,cis-2,11-eicosadienoyl-CoA  (endoplasmic reticulum)
   Genes: ELOVL1
   Evidence: PMID 10970790

54. RE3229R
   H+ + NADPH + trans,cis-2,11-eicosadienoyl-CoA <=> (11Z)-eicosenoyl-CoA + NADP+  (endoplasmic reticulum)
   Genes: ELOVL1
   Evidence: PMID 10970790

55. RE3225R
   (11Z)-eicosenoyl-CoA + H+ + malonyl-CoA => CO2 + CoA + 3-oxo-13cis-docosenoyl-CoA  (endoplasmic reticulum)
   Genes: ELOVL5 or ELOVL1 or ELOVL6 or ELOVL2
   Evidence: PMID 10970790

56. RE3230R
   H+ + NADPH + 3-oxo-13cis-docosenoyl-CoA <=> NADP+ + 3(S)-hydroxy-13-cis-docosenoyl-CoA  (endoplasmic reticulum)
   Genes: ELOVL1
   Evidence: PMID 10970790

57. RE3231R
   3(S)-hydroxy-13-cis-docosenoyl-CoA <=> H2O + trans,cis-2,13-docosadienoyl-CoA  (endoplasmic reticulum)
   Genes: ELOVL1
   Evidence: PMID 10970790

58. RE3232R
   H+ + NADPH + trans,cis-2,13-docosadienoyl-CoA <=> (13Z)-docosenoyl-CoA + NADP+  (endoplasmic reticulum)
   Genes: ELOVL1
   Evidence: PMID 10970790

59. RE3226R
   (13Z)-docosenoyl-CoA + H+ + malonyl-CoA => CO2 + CoA + 3-oxo-cis-15-tetracosaenoyl-CoA  (endoplasmic reticulum)
   Genes: ELOVL5 or ELOVL1 or ELOVL6 or ELOVL2
   Evidence: PMID 10970790

60. RE3234R, EC 1.1.1.35
   H+ + NADPH + 3-oxo-cis-15-tetracosaenoyl-CoA <=> NADP+ + 3(S)-hydroxy-cis-15-tetracosaenoyl-CoA  (endoplasmic reticulum)
   Genes: ELOVL1
   Evidence: PMID 10970790

61. RE3235R, EC 1.1.1.35
   3(S)-hydroxy-cis-15-tetracosaenoyl-CoA <=> H2O + trans,cis-2,15-tetracosadienoyl-CoA  (endoplasmic reticulum)
   Genes: ELOVL1
   Evidence: PMID 10970790

62. RE3236R
   H+ + NADPH + trans,cis-2,15-tetracosadienoyl-CoA <=> (15Z)-tetracosenoyl-CoA + NADP+  (endoplasmic reticulum)
   Genes: ELOVL1
   Evidence: PMID 10970790

Genes: ACOT7, ACOT2, PPT1, BAAT, ACOT4, ACOT1, ACOT6, PPT2, EGFL8, FASN, MCAT, OLAH, SCD, FADS2, FADS1, ELOVL5, ELOVL4, ELOVL6, ELOVL2, OXSM, LOXL2, ELOVL1